Path2Models BMID000000141069: Carbon fixation pathways in prokaryotes
Organism: Salmonella enterica subsp. arizonae serovar 62:z4,z23:- str. RSK2980
31 reactions and 74 genes.
The model assigns no subsystems; reactions are grouped by the KEGG pathway of their KEGG reaction, so a group may be only a fragment of its pathway. Arrows are two-way because the pipeline did not curate directions.

1. Succinate:CoA ligase (ADP-forming) (MNXR4958_i), EC 6.2.1.4, 6.2.1.5
   ADP + phosphate + succinyl-CoA(5-) ⇌ CoA + succinate(2-) + ATP  (intracellular)
   Genes: SARI_02209 or SARI_02210

2. Succinate:(acceptor) oxidoreductase (MNXR55430_i), EC 1.3.5.1, 1.3.99.1
   H(+) + succinate(2-) + FAD ⇌ H(+) + FADH2 + fumarate(2-)  (intracellular)
   Genes: SARI_02213 or SARI_02214 or SARI_02215 or SARI_02216 or SARI_03290 or SARI_03291 or SARI_03292 or SARI_03293

3. (S)-malate hydro-lyase (fumarate-forming) (MNXR2338_i), EC 4.2.1.2
   H2O + fumarate(2-) ⇌ (S)-malate  (intracellular)
   Genes: SARI_01508 or SARI_01510 or SARI_02205 or SARI_03347 or MetaCyc_GH9O_1847_MONOMER or MetaCyc_GH9O_2758_MONOMER

4. (S)-malate:NAD+ oxidoreductase (MNXR3464_i), EC 1.1.1.299, 1.1.1.37, 1.1.1.38
   H(+) + NADH(2-) + oxaloacetate ⇌ NAD(+) + (S)-malate  (intracellular)
   Genes: SARI_04274

5. succinyl-CoA:malate CoA-transferase (MNXR14596_i), EC 2.8.3.-
   succinyl-CoA(5-) + (S)-malate ⇌ (S)-malyl-CoA + succinate(2-)  (intracellular)
   Genes: SARI_02209 or SARI_02210

6. (3S)-3-carboxy-3-hydroxypropanoyl-CoA glyoxylate-lyase (acetyl-CoA-forming) (MNXR7109_i), EC 4.1.3.24
   acetyl-CoA(4-) + glyoxylate ⇌ (S)-malyl-CoA  (intracellular)

7. (S)-3-Hydroxybutanoyl-CoA:NAD+ oxidoreductase (MNXR2899_i), EC 1.1.1.157, 1.1.1.211, 1.1.1.35
   H(+) + NADH(2-) + acetoacetyl-CoA(4-) ⇌ (S)-3-hydroxybutanoyl-CoA(4-) + NAD(+)  (intracellular)
   Genes: SARI_00511 or SARI_03676

8. (S)-3-Hydroxybutanoyl-CoA hydro-lyase (MNXR1863_i), EC 4.2.1.-, 4.2.1.116, 4.2.1.17, 4.2.1.55
   H2O + crotonoyl-CoA(4-) ⇌ (S)-3-hydroxybutanoyl-CoA(4-)  (intracellular)
   Genes: SARI_00511 or SARI_03676

9. 5-methyltetrahydrofolate:NAD+ oxidoreductase (MNXR3644_i), EC 1.5.1.20
   H(+) + NADH(2-) + (6R)-5,10-methylenetetrahydrofolate ⇌ 5-methyltetrahydrofolate(2-) + NAD(+)  (intracellular)
   Genes: SARI_03551 or MetaCyc_GH9O_5077_MONOMER

10. isocitrate hydro-lyase (cis-aconitate-forming) (MNXR30609_i), EC 4.2.1.3
   H2O + cis-aconitate(3-) ⇌ isocitrate(3-)  (intracellular)
   Genes: SARI_01250 or SARI_02835

11. Isocitrate:NADP+ oxidoreductase (decarboxylating) (MNXR31729_i), EC 1.1.1.42
   CO(2) + 2-oxoglutarate + NADPH ⇌ NADP(+) + isocitrate(3-)  (intracellular)
   Genes: SARI_01752

12. 3-hydroxypropionate:NADP+ oxidoreductase (MNXR8993_i), EC 1.1.1.-, 1.1.1.298
   H(+) + 3-oxopropanoate + NADPH ⇌ NADP(+) + 3-hydroxypropanoate  (intracellular)
   Genes: SARI_01448

13. 3-hydroxypropionate:CoA ligase (AMP-forming) (MNXR9356_i), EC 6.2.1.36
   diphosphate(3-) + 3-hydroxypropanoyl-CoA(4-) + AMP ⇌ CoA + ATP + 3-hydroxypropanoate  (intracellular)
   Genes: MetaCyc_GH9O_3218_MONOMER

14. 5,10-methylenetetrahydrofolate:NADP+ oxidoreductase (MNXR3642_i), EC 1.5.1.5
   (6R)-5,10-methylenetetrahydrofolate + NADP(+) ⇌ (6R)-5,10-methenyltetrahydrofolate + NADPH  (intracellular)
   Genes: SARI_02412 or MetaCyc_GH9O_3015_MONOMER

15. 5,10-Methenyltetrahydrofolate 5-hydrolase (decyclizing) (MNXR3641_i), EC 3.5.4.9, 6.3.4.3
   H2O + (6R)-5,10-methenyltetrahydrofolate ⇌ H(+) + 10-formyltetrahydrofolate(2-)  (intracellular)
   Genes: SARI_02412 or MetaCyc_GH9O_3015_MONOMER

16. Formate:tetrahydrofolate ligase (ADP-forming) (MNXR2319_i), EC 3.5.4.9, 6.3.4.3
   ATP + formate + (6S)-5,6,7,8-tetrahydrofolate ⇌ 10-formyltetrahydrofolate(2-) + ADP + phosphate  (intracellular)
   Genes: SARI_00380 or SARI_01063 or SARI_03481 or MetaCyc_GH9O_3015_MONOMER

17. formate:NADP+ oxidoreductase (MNXR6148_i), EC 1.2.1.2, 1.2.1.43
   formate + NADP(+) ⇌ CO(2) + NADPH  (intracellular)
   Genes: SARI_01400 or SARI_01401 or SARI_03631 or SARI_03632

18. phosphate:oxaloacetate carboxy-lyase (adding phosphate;phosphoenolpyruvate-forming) (MNXR4381_i), EC 4.1.1.31
   H(+) + oxaloacetate + phosphate ⇌ CO(2) + H2O + phosphoenolpyruvate  (intracellular)
   Genes: SARI_03545 or SARI_04115

19. pyruvate:ferredoxin 2-oxidoreductase (CoA-acetylating) (MNXR56605_i), EC 1.2.7.-, 1.2.7.1
   H(+) + CO(2) + reduced ferredoxin + acetyl-CoA(4-) ⇌ CoA + oxidized ferredoxin + pyruvate  (intracellular)
   Genes: SARI_01990 or SARI_02080 or SARI_02839 or SARI_02841 or SARI_02842 or SARI_04378 or SARI_01334

20. 2-oxoglutarate:ferredoxin oxidoreductase (decarboxylating) (MNXR3972_i), EC 1.2.7.3
   2 H(+) + CO(2) + 2 reduced ferredoxin + succinyl-CoA(5-) ⇌ CoA + 2 oxidized ferredoxin + 2-oxoglutarate  (intracellular)
   Genes: SARI_02211 or SARI_02212 or SARI_02839

21. ATP:pyruvate,water phosphotransferase (MNXR4414_i), EC 2.7.9.2
   H2O + pyruvate + ATP ⇌ 2 H(+) + AMP + phosphoenolpyruvate + phosphate  (intracellular)
   Genes: SARI_01619 or SARI_01058 or SARI_01602 or MetaCyc_GH9O_1982_MONOMER

22. citrate hydro-lyase (cis-aconitate-forming) (MNXR443_i), EC 4.2.1.3, 4.2.1.4
   H2O + cis-aconitate(3-) ⇌ citrate  (intracellular)
   Genes: SARI_01250 or SARI_02835 or MetaCyc_GH9O_196_MONOMER or MetaCyc_GH9O_1536_MONOMER

23. acetyl-CoA:oxaloacetate C-acetyltransferase [(pro-S)-carboxymethyl-forming, ADP-phosphorylating] (MNXR389_i), EC 2.3.3.8, 4.1.3.6
   CoA + citrate + ATP ⇌ acetyl-CoA(4-) + oxaloacetate + ADP + phosphate  (intracellular)
   Genes: SARI_02217 or SARI_02312 or SARI_02313 or SARI_02314 or SARI_04511

24. Acetate:CoA ligase (AMP-forming) (MNXR453_i), EC 6.2.1.1
   diphosphate(3-) + AMP + acetyl-CoA(4-) ⇌ CoA + acetate + ATP  (intracellular)
   Genes: SARI_03400 or MetaCyc_GH9O_5259_MONOMER

25. ATP:acetate phosphotransferase (MNXR390_i), EC 2.7.2.1, 2.7.2.15
   acetyl phosphate(2-) + ADP ⇌ acetate + ATP  (intracellular)
   Genes: SARI_00563 or SARI_00830 or MetaCyc_GH9O_635_MONOMER or MetaCyc_GH9O_4035_MONOMER

26. Acetyl-CoA:acetyl-CoA C-acetyltransferase (MNXR341_i), EC 2.3.1.16, 2.3.1.9
   CoA + acetoacetyl-CoA(4-) ⇌ 2 acetyl-CoA(4-)  (intracellular)
   Genes: SARI_04635

27. acetyl-CoA:phosphate acetyltransferase (MNXR4502_i), EC 2.3.1.8
   CoA + acetyl phosphate(2-) ⇌ acetyl-CoA(4-) + phosphate  (intracellular)
   Genes: SARI_00562 or SARI_00418 or MetaCyc_GH9O_484_MONOMER or MetaCyc_GH9O_634_MONOMER

28. Acetyl-CoA:carbon-dioxide ligase (ADP-forming) (MNXR358_i), EC 6.4.1.2
   H(+) + malonyl-CoA(5-) + ADP + phosphate ⇌ acetyl-CoA(4-) + ATP + bicarbonate  (intracellular)
   Genes: SARI_00533 or SARI_02770 or SARI_04253 or SARI_04254

29. (R)-Methylmalonyl-CoA CoA-carbonylmutase (MNXR3604_i), EC 5.4.99.2
   succinyl-CoA(5-) ⇌ (R)-methylmalonyl-CoA(5-)  (intracellular)
   Genes: SARI_04585

30. 3-Hydroxypropionyl-CoA hydro-lyase (MNXR4458_i), EC 4.2.1.116, 4.2.1.17
   H2O + acryloyl-CoA(4-) ⇌ 3-hydroxypropanoyl-CoA(4-)  (intracellular)
   Genes: SARI_00511 or SARI_03676 or MetaCyc_GH9O_3218_MONOMER

31. (3S)-citramalyl-CoA hydro-lyase (mesaconyl-C4-CoA-forming) (MNXR61082_i)
   (3S)-citramalyl-CoA(5-) ⇌ mesaconyl-C4-CoA + H2O  (intracellular)
   Genes: SARI_02574

Genes: SARI_03400, MetaCyc_GH9O_5259_MONOMER, SARI_02209, SARI_02210, SARI_01508, SARI_01510, SARI_02205, SARI_03347, MetaCyc_GH9O_1847_MONOMER, MetaCyc_GH9O_2758_MONOMER, SARI_01250, SARI_02835, MetaCyc_GH9O_196_MONOMER, MetaCyc_GH9O_1536_MONOMER, SARI_04274, SARI_00511, SARI_03676, SARI_04635, SARI_01448, SARI_04585, MetaCyc_GH9O_3218_MONOMER, SARI_00562, SARI_00418, MetaCyc_GH9O_484_MONOMER, MetaCyc_GH9O_634_MONOMER, SARI_00563, SARI_00830, MetaCyc_GH9O_635_MONOMER, MetaCyc_GH9O_4035_MONOMER, SARI_01752, SARI_03545, SARI_04115, SARI_01619, SARI_01058, SARI_01602, MetaCyc_GH9O_1982_MONOMER, SARI_00533, SARI_02770, SARI_04253, SARI_04254, SARI_02213, SARI_02214, SARI_02215, SARI_02216, SARI_03290, SARI_03291, SARI_03292, SARI_03293, SARI_03551, MetaCyc_GH9O_5077_MONOMER, SARI_02412, MetaCyc_GH9O_3015_MONOMER, SARI_00380, SARI_01063, SARI_03481, SARI_01990, SARI_02080, SARI_02839, SARI_02841, SARI_02842, SARI_04378, SARI_01334, SARI_02217, SARI_02312, SARI_02313, SARI_02314, SARI_04511, SARI_02211, SARI_02212, SARI_01400, SARI_01401, SARI_03631, SARI_03632, SARI_02574